AGORA2 Stenotrophomonas maltophilia AU12 09: Unassigned
Organism: Stenotrophomonas maltophilia AU12 09
5 reactions and 5 genes.

1. Propanoate:CoA ligase (AMP-forming) irreversible (r0318i)
   ATP + H+ + Propionate -> Propinol adenylate + Diphosphate  (cytosol)
   Genes: C405_RS02425 or WP_005420412.1

2. Propinol Adenylate:Coa Ligase (AMP-Forming) Ec:6.2.1.17 Ec:6.2.1.1 (r0220)
   Propinol adenylate + CoA <-> AMP + H+ + Propanoyl-CoA  (cytosol)
   Genes: C405_RS02425 or WP_005420412.1

3. ATP:(R)-Glycerate 3-Phosphotransferase Ec:2.7.1.31 (r0339)
   ATP + D-glycerate -> 3-Phospho-D-glycerate + ADP + H+  (cytosol)
   Genes: C405_RS13995 or WP_005416189.1

4. Isocitrate:NADP+ Oxidoreductase (Decarboxylating) Ec:1.1.1.42 (r0422)
   Isocitrate + NADP+ <-> oxalatosuccinate(3-) + H+ + NADPH  (cytosol)
   Genes: C405_RS03995

5. Oxalosuccinate:NADP+ Oxidoreductase (Decarboxylating) Ec:1.1.1.42 (r0082)
   oxalatosuccinate(3-) + H+ -> 2-Oxoglutarate + CO2  (cytosol)
   Genes: C405_RS03995

Genes: C405_RS03995, C405_RS02425, WP_005420412.1, C405_RS13995, WP_005416189.1